Pentose phosphate pathway in an organism or community that the file does not name
Subsystem of Ca. Dehalobacter alkaniphilus DAD (LMSE/Dehalobacter_modelling), a genome-scale metabolic model of an organism or community that the file does not name. It holds 5 reactions.
The model file names no subsystems; reactions are grouped by the subsystem or pathway that their identifiers have in BiGG, VMH, KEGG or MetaCyc, so a group may be only a fragment of its pathway.

- Glyceraldehyde3-phosphate + Sedoheptulose7-phosphate ⇌ D-Erythrose4-phosphate + D-fructose-6-phosphate in the cytosol. Sedoheptulose-7-phosphateD-glyceraldehyde-3-phosphate (EC 2.2.1.2), no gene assigned.
- D-fructose-6-phosphate + Glyceraldehyde3-phosphate ⇌ D-Erythrose4-phosphate + D-Xylulose5-phosphate in the cytosol. D-Fructose 6-phosphateD-glyceraldehyde-3-phosphate glycolaldehyde (EC 2.2.1.1), no gene assigned.
- D-Ribulose5-phosphate ⇌ D-Xylulose5-phosphate in the cytosol. D-Ribulose-5-phosphate 3-epimerase (EC 5.1.3.1), no gene assigned.
- Glyceraldehyde3-phosphate + Sedoheptulose7-phosphate ⇌ ribose-5-phosphate + D-Xylulose5-phosphate in the cytosol. Sedoheptulose-7-phosphate:D-glyceraldehyde-3-phosphate (EC 2.2.1.1), no gene assigned.
- ribose-5-phosphate ⇌ D-Ribulose5-phosphate in the cytosol. D-Ribose-5-phosphate ketol-isomerase (EC 5.3.1.6), no gene assigned.